Pathway: Butanoate metabolism - Clostridium botulinum H04402 065
KEGG pathway cbj00650
Organism: Clostridium botulinum H04402 065 (Prokaryotes > Bacteria > Clostridia > Clostridium)
Genes are placed on KEGG's reference pathway by orthology. The organism may not use every step.
Class: Metabolism > Carbohydrate metabolism

[Reactions]
* Acetyl-CoA <=> Acetoacetyl-CoA. 2 Acetyl-CoA <=> CoA + Acetoacetyl-CoA (R00238, EC 2.3.1.9). Catalysed by acetyl-CoA C-acetyltransferase: H04402_03288.
* L-Glutamate => 4-Aminobutanoate. L-Glutamate <=> 4-Aminobutanoate + CO2 (R00261, EC 4.1.1.15). Catalysed by glutamate decarboxylase: H04402_01930.
* Acetoacetyl-CoA <=> Acetoacetate. Acetoacetyl-CoA + Acetate <=> Acetoacetate + Acetyl-CoA (R01359, EC 2.8.3.8). Catalysed by acetate CoA/acetoacetate CoA-transferase alpha subunit: H04402_02933; acetate CoA/acetoacetate CoA-transferase beta subunit: H04402_02934.
* Pyruvate => Acetyl-CoA. Acetyl-CoA + Formate <=> CoA + Pyruvate (R00212, EC 2.3.1.54). Catalysed by formate C-acetyltransferase: H04402_03303.
* (R)-Acetoin <=> (R,R)-Butane-2,3-diol. (R,R)-Butane-2,3-diol + NAD+ <=> (R)-Acetoin + NADH + H+ (R02946, EC 1.1.1.4). Catalysed by (R,R)-butanediol dehydrogenase / meso-butanediol dehydrogenase / diacetyl reductase: H04402_02229.
* Diacetyl => (R)-Acetoin. (R)-Acetoin + NAD+ <=> Diacetyl + NADH + H+ (R02855, EC 1.1.1.303). Catalysed by (R,R)-butanediol dehydrogenase / meso-butanediol dehydrogenase / diacetyl reductase: H04402_02229.
* Pyruvate => Acetyl-CoA. 2 Reduced ferredoxin + Acetyl-CoA + CO2 + 2 H+ <=> 2 Oxidized ferredoxin + Pyruvate + CoA (R01196, EC 1.2.7.1, 1.2.7.11). Catalysed by 2-oxoglutarate/2-oxoacid ferredoxin oxidoreductase subunit alpha: H04402_03524; 2-oxoglutarate/2-oxoacid ferredoxin oxidoreductase subunit beta: H04402_03523; pyruvate-ferredoxin/flavodoxin oxidoreductase: H04402_01263, H04402_02840.
* Butanal => Butanoyl-CoA. Butanal + CoA + NAD+ <=> Butanoyl-CoA + NADH + H+ (R01172, EC 1.2.1.10). Catalysed by acetaldehyde dehydrogenase (acetylating): H04402_02113; acetaldehyde dehydrogenase / alcohol dehydrogenase: H04402_00353.
* Butanoyl-CoA <=> Butanoylphosphate. Butanoyl-CoA + Orthophosphate <=> CoA + Butanoylphosphate (R01174, EC 2.3.1.19). Catalysed by phosphate butyryltransferase: H04402_03201, H04402_03528.
* Butanoyl-CoA => Crotonoyl-CoA. Butanoyl-CoA + FAD <=> FADH2 + Crotonoyl-CoA (R01175, EC 1.3.8.1). Catalysed by butyryl-CoA dehydrogenase: H04402_03287.
* Butanoyl-CoA <=> Butanoic acid. Butanoyl-CoA + Acetate <=> Butanoic acid + Acetyl-CoA (R01179, EC 2.8.3.8). Catalysed by acetate CoA/acetoacetate CoA-transferase alpha subunit: H04402_02933; acetate CoA/acetoacetate CoA-transferase beta subunit: H04402_02934.
* Butanoic acid <=> Butanoylphosphate. ATP + Butanoic acid <=> ADP + Butanoylphosphate (R01688, EC 2.7.2.7). Catalysed by butyrate kinase: H04402_03527, H04402_03529.
* Crotonoyl-CoA <=> (S)-3-Hydroxybutanoyl-CoA. (S)-3-Hydroxybutanoyl-CoA <=> Crotonoyl-CoA + H2O (R03026, EC 4.2.1.150). Catalysed by short-chain-enoyl-CoA hydratase: H04402_03290.
* (S)-3-Hydroxybutanoyl-CoA <=> Acetoacetyl-CoA. (S)-3-Hydroxybutanoyl-CoA + NADP+ <=> Acetoacetyl-CoA + NADPH + H+ (R01976, EC 1.1.1.157). Catalysed by 3-hydroxybutyryl-CoA dehydrogenase: H04402_03289.
* Butanal <=> 1-Butanol. Butanal + NADH + H+ <=> 1-Butanol + NAD+ (R03544, EC 1.1.1.-). Catalysed by butanol dehydrogenase: H04402_01476.
* Butanal <=> 1-Butanol. Butanal + NADPH + H+ <=> 1-Butanol + NADP+ (R03545, EC 1.1.1.-). Catalysed by butanol dehydrogenase: H04402_01476.
* meso-2,3-Butanediol <=> (S)-Acetoin. meso-2,3-Butanediol + NAD+ <=> (S)-Acetoin + NADH + H+ (R10504, EC 1.1.1.-). Catalysed by (R,R)-butanediol dehydrogenase / meso-butanediol dehydrogenase / diacetyl reductase: H04402_02229.
